One subsystem of AGORA2 Escherichia coli 2730450, a genome-scale metabolic model of Escherichia coli 2730450, version 2.01: 4 reactions and 10 genes.

1. Retinol Dehydrogenase (All-Trans), EC 1.1.1.1, 1.1.1.105
   NAD+ + All-trans-Retinol <-> H+ + NADH + All-trans-Retinal  (cytosol)
   Genes: EC2730450_RS09640 or EC2730450_RS24770 or EC2730450_RS08205 or WP_001058802.1 or EC2730450_RS21210 or WP_000061766.1

2. Retinol Isomerase (11-Cis), EC 5.2.1.7
   All-trans-Retinol <-> 11-cis-retinol  (cytosol)
   Genes: WP_001216325.1

3. Long-Chain-Alcohol O-Fatty-Acyltransferase, EC 2.3.1.75, 2.3.1.76, 2.3.1.135
   Palmitoyl-CoA (n-C16:0CoA) + 11-cis-retinol <-> 11-Cis-Retinyl-Palmitate + CoA  (cytosol)
   Genes: WP_001394584.1 or WP_001394544.1 or EC2730450_RS13875

4. Acyl-CoA:retinol O-acyltransferase
   Acyl coenzyme A + All-trans-Retinol <-> Retinyl Ester + CoA + H+  (cytosol)
   Genes: EC2730450_RS13875 or WP_001394544.1 or WP_001394584.1

Subsystem: Vitamin A metabolism